One subsystem of Gut microbiome atlas model msp_0175, a genome-scale metabolic model of Lachnospiraceae bacterium TF01-11 / [Clostridium] sp. CAG:122 (metagenomic species pangenome msp_0175): 7 reactions.
The model file names no subsystems; reactions are grouped by the subsystem or pathway that their identifiers have in BiGG, VMH, KEGG or MetaCyc, so a group may be only a fragment of its pathway.

1. ATP:D-glucose 6-phosphotransferase, EC 2.7.1.1, 2.7.1.2
   ATP + D-Glucose => ADP + D-glucose-6-phosphate  (cytosol)

2. myo-Inositol:NAD+ 2-oxidoreductase, EC 1.1.1.18
   NADH + H+ + 2-Inosose => NAD + L-Inositol  (cytosol)

3. 1D-myo-Inositol 3-phosphate phosphahydrolase, EC 3.1.3.25
   H2O + Inositol 3-phosphate => Phosphate + H+ + L-Inositol  (cytosol)

4. dTTP:alpha-D-glucose-1-phosphate thymidylyltransferase, EC 2.7.7.24, 2.7.7.33
   Glucose-1-phosphate + TTP <=> PPi + dTDPglucose  (cytosol)

5. dTDPglucose 4,6-hydro-lyase, EC 4.2.1.46
   dTDPglucose => H2O + dTDP-4-oxo-6-deoxy-D-glucose  (cytosol)

6. dTDP-4-dehydro-6-deoxy-D-glucose 3,5-epimerase, EC 5.1.3.13
   dTDP-4-oxo-6-deoxy-D-glucose <=> dTDP-4-oxo-L-rhamnose  (cytosol)

7. dTDP-6-deoxy-L-mannose:NADP+ 4-oxidoreductase, EC 1.1.1.133
   NADPH + H+ + dTDP-4-oxo-L-rhamnose => NADP + dTDP-rhamnose  (cytosol)

Subsystem: Streptomycin biosynthesis